Generated by homology with MetaCyc database (JunGeng/Microbiota-D3): UDP-N-acetyl-D-glucosamine biosynthesis II
Organism: Lachnospiraceae bacterium
4 reactions and 10 genes.

- ATP + D-Glucose → ADP + D-glucose-6-phosphate + H+ in the system. glucokinase;alpha-D-glucopyranose 6-kinase;ATP:D-glucose 6-phosphotransferase;hexokinase (EC 2.7.1.1, 2.7.1.2), encoded by WP_009251201.1 or WP_009251206.1 or WP_009251560.1 or WP_009253530.1 or WP_009253658.1 or WP_009256199.1 or WP_016360066.1.
- D-glucose-6-phosphate ⇌ beta-D-fructofuranose 6-phosphate in the system. phosphohexose isomerase;phosphoglucose isomerase;glucose-6-phosphate isomerase;Glucose-6-phosphate isomerase;glucose 6-phosphate isomerase (EC 5.3.1.9), encoded by WP_009256528.1.
- beta-D-fructofuranose 6-phosphate + L-glutamine ⇌ D-Glucosamine phosphate + L-glutamate in the system. glutamine:fructose-6-phosphate amidotransferase;D-glucosamine-6-phosphate synthase;glutaminemdashfructose-6-phosphate transaminase;glucosamine:fructose-6-phosphate aminotransferase;L-glutaminemdashD-fructose-6-phosphate aminotransferase;glucosamine-fructose-6-phosphate aminotransferase (EC 2.6.1.16), encoded by WP_009251228.1.
- N-acetyl-alpha-D-glucosamine 1-phosphate + H+ + UTP → diphosphate + UDP-N-acetyl-alpha-D-glucosamine in the system. UDP-N-acetylglucosamine pyrophosphorylase;N-acetylglucosamine-1-phosphate uridylyltransferase;N-acetylglucosamine-1-phosphate uridyltransferase;UDP-N-acetylglucosamine diphosphorylase (EC 2.7.7.23), encoded by WP_009252426.1.

Genes: WP_009251228.1, WP_009251201.1, WP_009251206.1, WP_009251560.1, WP_009253530.1, WP_009253658.1, WP_009256199.1, WP_016360066.1, WP_009256528.1, WP_009252426.1